One subsystem of Generated by homology with MetaCyc database (JunGeng/Microbiota-D3), a genome-scale metabolic model of Bacteroides fragilis YCH46: 7 reactions and 10 genes.

1. fumarase;fumarate hydratase;fumarase C;fumarase A;fumarase B, EC 4.2.1.2
   (S)-malate <=> fumarate + H2O  (system)
   Genes: YP_097958.1

2. succinyl-CoA synthetase (ADP-forming);succinate-CoA ligase;Succinyl-CoA ligase;succinyl-CoA ligase, EC 6.2.1.5
   ATP + CoA + succinate <=> ADP + phosphate + succinyl-CoA  (system)
   Genes: YP_099537.1 or YP_099538.1

3. malate dehydrogenase;malate dehydrogenase (NAD-linked);malate dehydrogenase (NAD), EC 1.1.1.37
   (S)-malate + NAD+ <=> NADH + oxaloacetate + H+  (system)
   Genes: YP_101254.1

4. citrate synthase, EC 2.3.3.16, 2.3.3.1
   acetyl-CoA + oxaloacetate + H2O => citrate + CoA + H+  (system)
   Genes: YP_101029.3

5. citrate hydro-lyase;citrate dehydratase;citrate hydro-lyase (cis-aconitate-forming);aconitase;aconitate hydratase;Cytoplasmic aconitate hydratase
   citrate <=> cis-aconitate + H2O  (system)
   Genes: YP_101031.1

6. aspartate aminotransferase;aspartate transaminase, EC 2.6.1.1
   2-oxoglutarate + L-aspartate <=> L-glutamate + oxaloacetate  (system)
   Genes: YP_097878.1

7. glutamate dehydrogenase 1 (NADP-dependent);glutamate dehydrogenase 2 (NADP-dependent);glutamate dehydrogenase (NADP-dependent);L-glutamate:NADP+ oxidoreductase (deaminating), EC 1.4.1.4
   L-glutamate + NADP+ + H2O <=> 2-oxoglutarate + ammonium + NADPH + H+  (system)
   Genes: YP_098289.1 or YP_100884.1 or YP_100912.1

Subsystem: partial TCA cycle (obligate autotrophs)